Organism: Bacillus subtilis
Category: Metabolite Pathway / Signaling
Propagated by homology from SMP0565310

## Summary
The regulation of the galETKM operon. The operon is inhibited by galR (HTH-type transcriptional regulator) and activated by galactose. The presence of galactose causes galR to release the promoter, allowing transcription of the operon. The operon has four products: galE (UDP-glucose 4-epimerase), galT (Galactose-1-phosphate uridylyltransferase), galK (Galactokinase) and galM (Aldose 1-epimerase). All of these products are enzymes used in the utilization of galactose (galactose to UDP-galactose). GalK is used to turn galactose to galactose-1-phosphate. GalT is used to turn UDP-glucose to UDP-galactose, while galE catalyzes the reverse reaction. GalM is used to change alpha-D-glucose to beta-D-glucose.

Pathway: Galactose utilization: galE, galT, galK, galM (SMP0691523)